Organism: Saccharomyces cerevisiae S288C
Source: YMDB

## Proteins
Probable 1-acyl-sn-glycerol-3-phosphate acyltransferase (SLC1, YDL052C, P33333); Glycerol-3-phosphate O-acyltransferase 1 (GPT1, YBL011W, P32784); Glycerol-3-phosphate O-acyltransferase 2 (GPT2, YKR067W, P36148); Lysophospholipid acyltransferase (ALE1, YOR175C, Q08548); CDP-diacylglycerol--glycerol-3-phosphate 3-phosphatidyltransferase (PGS1, YCL004W, P25578); Phosphatidate cytidylyltransferase (CDS1, YBR029C, P38221); Cardiolipin synthase (CRD1, YDL142C, Q07560); Lipase 5 (TGL5, YOR081C, Q12043); Lipase 4 (TGL4, YKR089C, P36165); Phosphatidylglycerophosphatase GEP4, mitochondrial (GEP4, YHR100C, P38812); Taz1p (N1NWI7); Cld1p (N1P9W4); Mitochondrial distribution and morphology protein 35 (MDM35, YKL053C-A, O60200); Mitochondrial distribution and morphology protein 10 (MDM10, YAL010C, P18409); Maintenance of mitochondrial morphology protein 1 (MMM1, YLL006W, P41800); Mitochondrial distribution and morphology protein 34 (MDM34, YGL219C, P53083); Phosphatidate cytidylyltransferase, mitochondrial (TAM41, YGR046W, P53230); Protein UPS1, mitochondrial (UPS1, YLR193C, Q05776); Lysophosphatidic acid:oleoyl-CoA acyltransferase 1 (LOA1, YPR139C, Q06508); Mitochondrial distribution and morphology protein 12 (MDM12, YOL009C, Q92328)

## Metabolites
Coenzyme A; Glycerol 3-phosphate; Pyrophosphate; LPA(16:0/0:0); Cytidine triphosphate; Palmityl-CoA; Dihydroxyacetone phosphate; Cytidine monophosphate; NADPH; NADP; hexadec-2-enoyl-CoA; palmitoyl-CoA; hydron; water; phosphate; PA(16:0/16:1(9Z)); CL(14:0/15:0/15:1(9Z)/16:1(11Z)); 1-MLCL(0:0/14:0/15:0/15:1(9Z)); 2-MLCL(14:0/15:0/15:1(9Z)/0:0); CDP-DG(14:0/15:0); CDP-DG(15:1(9Z)/16:1(11Z)); PA(14:0/15:0); PGP(14:0/15:0); PG(14:0/15:0); Glycerone phosphate

## Reactions of these enzymes among the pathway's metabolites
1. PA(14:0/15:0) + Hydrogen Ion + Cytidine triphosphate => Pyrophosphate + CDP-DG(14:0/15:0); enzyme: Phosphatidate cytidylyltransferase (CDS1), Phosphatidate cytidylyltransferase, mitochondrial (TAM41)
2. CDP-DG(14:0/15:0) + Glycerol 3-phosphate => PGP(14:0/15:0) + Hydrogen Ion + Cytidine monophosphate; enzyme: CDP-diacylglycerol--glycerol-3-phosphate 3-phosphatidyltransferase (PGS1)
3. PGP(14:0/15:0) + Water => Phosphate + PG(14:0/15:0); enzyme: Phosphatidylglycerophosphatase GEP4, mitochondrial (GEP4)
4. PG(14:0/15:0) + CDP-DG(15:1(9Z)/16:1(11Z)) => Cytidine monophosphate + Hydrogen Ion + CL(14:0/15:0/15:1(9Z)/16:1(11Z)); enzyme: Cardiolipin synthase (CRD1)
5. CL(14:0/15:0/15:1(9Z)/16:1(11Z)) => 1-MLCL(0:0/14:0/15:0/15:1(9Z)); enzyme: Cld1p (N1P9W4)
6. 2-MLCL(14:0/15:0/15:1(9Z)/0:0) => CL(14:0/15:0/15:1(9Z)/16:1(11Z)); enzyme: Taz1p (N1NWI7)

Pathway: Cardiolipin Biosynthesis CL(14:0/15:0/15:1(9Z)/16:1(11Z)) (PW008716)